Metabolic pathways - Bacillus velezensis UCMB5036 (part 2 of 8)
KEGG pathway baml01100
Organism: Bacillus velezensis UCMB5036 (Prokaryotes > Bacteria > Bacilli > Bacillus)
Genes are placed on KEGG's reference pathway by orthology. The organism may not use every step.

Glycolysis (Embden-Meyerhof pathway), glucose => pyruvate (module M00001, complete in this genome)
4. D-Fructose 1,6-bisphosphate <=> Glycerone phosphate + D-Glyceraldehyde 3-phosphate (R01068, EC 4.1.2.13). Catalysed by fructose-bisphosphate aldolase, class II: fbaA (BAM5036_3358).
5. Glycerone phosphate <=> D-Glyceraldehyde 3-phosphate. D-Glyceraldehyde 3-phosphate <=> Glycerone phosphate (R01015, EC 5.3.1.1). Catalysed by triosephosphate isomerase (TIM): tpiA (BAM5036_3042).
6. D-Glyceraldehyde 3-phosphate <=> 3-Phospho-D-glyceroyl phosphate. D-Glyceraldehyde 3-phosphate + Orthophosphate + NAD+ <=> 3-Phospho-D-glyceroyl phosphate + NADH + H+ (R01061, EC 1.2.1.12, 1.2.1.59). Catalysed by glyceraldehyde 3-phosphate dehydrogenase (phosphorylating): gapA (BAM5036_3044); glyceraldehyde-3-phosphate dehydrogenase (NAD(P)+) (phosphorylating): gapB (BAM5036_2546). Alternatively: D-Glyceraldehyde 3-phosphate + Orthophosphate + NADP+ <=> 3-Phospho-D-glyceroyl phosphate + NADPH + H+ (R01063, EC 1.2.1.59). Catalysed by glyceraldehyde-3-phosphate dehydrogenase (NAD(P)+) (phosphorylating): gapB.
7. 3-Phospho-D-glyceroyl phosphate <=> 3-Phospho-D-glycerate. ATP + 3-Phospho-D-glycerate <=> ADP + 3-Phospho-D-glyceroyl phosphate (R01512, EC 2.7.2.3). Catalysed by phosphoglycerate kinase: pgk (BAM5036_3043).
8. 3-Phospho-D-glycerate <=> 2-Phospho-D-glycerate. 2-Phospho-D-glycerate <=> 3-Phospho-D-glycerate (R01518, EC 5.4.2.12). Catalysed by 2,3-bisphosphoglycerate-independent phosphoglycerate mutase: pgm (BAM5036_3041).
9. 2-Phospho-D-glycerate <=> Phosphoenolpyruvate. 2-Phospho-D-glycerate <=> Phosphoenolpyruvate + H2O (R00658, EC 4.2.1.11). Catalysed by enolase 1/2/3: eno (BAM5036_3040).
10. Phosphoenolpyruvate <=> Pyruvate. ATP + Pyruvate <=> ADP + Phosphoenolpyruvate (R00200, EC 2.7.1.40). Catalysed by pyruvate kinase: pyk (BAM5036_2564).

Histidine biosynthesis, PRPP => histidine (module M00026, complete in this genome)
1. 5-Phospho-alpha-D-ribose 1-diphosphate <=> 1-(5-Phospho-D-ribosyl)-ATP. 1-(5-Phospho-D-ribosyl)-ATP + Diphosphate <=> ATP + 5-Phospho-alpha-D-ribose 1-diphosphate (R01071, EC 2.4.2.17). Catalysed by ATP phosphoribosyltransferase: hisG (BAM5036_3127); ATP phosphoribosyltransferase regulatory subunit: hisZ (BAM5036_3128).
2. 1-(5-Phospho-D-ribosyl)-ATP <=> Phosphoribosyl-AMP. 1-(5-Phospho-D-ribosyl)-ATP + H2O <=> Phosphoribosyl-AMP + Diphosphate (R04035, EC 3.6.1.31). Catalysed by phosphoribosyl-AMP cyclohydrolase / phosphoribosyl-ATP pyrophosphohydrolase: hisI (BAM5036_3121).
3. Phosphoribosyl-AMP <=> 5-(5-Phospho-D-ribosylaminoformimino)-1-(5-phosphoribosyl)-imidazole-4-carboxamide. Phosphoribosyl-AMP + H2O <=> 5-(5-Phospho-D-ribosylaminoformimino)-1-(5-phosphoribosyl)-imidazole-4-carboxamide (R04037, EC 3.5.4.19). Catalysed by phosphoribosyl-AMP cyclohydrolase / phosphoribosyl-ATP pyrophosphohydrolase: hisI.
4. 5-(5-Phospho-D-ribosylaminoformimino)-1-(5-phosphoribosyl)-imidazole-4-carboxamide <=> N-(5'-Phospho-D-1'-ribulosylformimino)-5-amino-1-(5''-phospho-D-ribosyl)-4-imidazolecarboxamide (R04640, EC 5.3.1.16). Catalysed by phosphoribosylformimino-5-aminoimidazole carboxamide ribotide isomerase: hisA (BAM5036_3123).
5. N-(5'-Phospho-D-1'-ribulosylformimino)-5-amino-1-(5''-phospho-D-ribosyl)-4-imidazolecarboxamide <=> D-erythro-1-(Imidazol-4-yl)glycerol 3-phosphate. N-(5'-Phospho-D-1'-ribulosylformimino)-5-amino-1-(5''-phospho-D-ribosyl)-4-imidazolecarboxamide + L-Glutamine <=> D-erythro-1-(Imidazol-4-yl)glycerol 3-phosphate + 1-(5'-Phosphoribosyl)-5-amino-4-imidazolecarboxamide + L-Glutamate (R04558, EC 4.3.2.10). Catalysed by imidazole glycerol-phosphate synthase subunit HisF: hisF (BAM5036_3122); imidazole glycerol-phosphate synthase subunit HisH: hisH (BAM5036_3124).
6. D-erythro-1-(Imidazol-4-yl)glycerol 3-phosphate <=> 3-(Imidazol-4-yl)-2-oxopropyl phosphate. D-erythro-1-(Imidazol-4-yl)glycerol 3-phosphate <=> 3-(Imidazol-4-yl)-2-oxopropyl phosphate + H2O (R03457, EC 4.2.1.19). Catalysed by imidazoleglycerol-phosphate dehydratase: hisB (BAM5036_3125).
7. 3-(Imidazol-4-yl)-2-oxopropyl phosphate <=> L-Histidinol phosphate. L-Histidinol phosphate + 2-Oxoglutarate <=> 3-(Imidazol-4-yl)-2-oxopropyl phosphate + L-Glutamate (R03243, EC 2.6.1.9). Catalysed by histidinol-phosphate aminotransferase: hisC (BAM5036_2005).
8. L-Histidinol phosphate <=> L-Histidinol. L-Histidinol phosphate + H2O <=> L-Histidinol + Orthophosphate (R03013, EC 3.1.3.15). Catalysed by histidinol-phosphatase (PHP family): hisJ (BAM5036_2597).
9. L-Histidinol <=> L-Histidinal. L-Histidinol + NAD+ <=> L-Histidinal + NADH + H+ (R03012, EC 1.1.1.23). Catalysed by histidinol dehydrogenase: hisD (BAM5036_3126).
10. L-Histidinal <=> L-Histidine. L-Histidinal + H2O + NAD+ <=> L-Histidine + NADH + H+ (R01163, EC 1.1.1.23). Catalysed by histidinol dehydrogenase: hisD.

Lysine biosynthesis, acetyl-DAP pathway, aspartate => lysine (module M00525, complete in this genome)
1. L-Aspartate <=> 4-Phospho-L-aspartate. ATP + L-Aspartate <=> ADP + 4-Phospho-L-aspartate (R00480, EC 2.7.2.4). Catalysed by aspartate kinase: yclM (BAM5036_0362), dapG (BAM5036_1597), lysC (BAM5036_2494).
2. 4-Phospho-L-aspartate <=> L-Aspartate 4-semialdehyde. L-Aspartate 4-semialdehyde + Orthophosphate + NADP+ <=> 4-Phospho-L-aspartate + NADPH + H+ (R02291, EC 1.2.1.11). Catalysed by aspartate-semialdehyde dehydrogenase: asd (BAM5036_1596).
3. L-Aspartate 4-semialdehyde <=> (2S,4S)-4-Hydroxy-2,3,4,5-tetrahydrodipicolinate. L-Aspartate 4-semialdehyde + Pyruvate <=> (2S,4S)-4-Hydroxy-2,3,4,5-tetrahydrodipicolinate + H2O (R10147, EC 4.3.3.7). Catalysed by 4-hydroxy-tetrahydrodipicolinate synthase: dapA (BAM5036_0495), dapA (BAM5036_1598).
4. (2S,4S)-4-Hydroxy-2,3,4,5-tetrahydrodipicolinate <=> 2,3,4,5-Tetrahydrodipicolinate. 2,3,4,5-Tetrahydrodipicolinate + NAD+ + H2O <=> (2S,4S)-4-Hydroxy-2,3,4,5-tetrahydrodipicolinate + NADH + H+ (R04198, EC 1.17.1.8). Catalysed by 4-hydroxy-tetrahydrodipicolinate reductase: dapB (BAM5036_1991). Alternatively: 2,3,4,5-Tetrahydrodipicolinate + NADP+ + H2O <=> (2S,4S)-4-Hydroxy-2,3,4,5-tetrahydrodipicolinate + NADPH + H+ (R04199, EC 1.17.1.8). Catalysed by 4-hydroxy-tetrahydrodipicolinate reductase: dapB.
5. 2,3,4,5-Tetrahydrodipicolinate <=> N-Acetyl-L-2-amino-6-oxopimelate. 2,3,4,5-Tetrahydrodipicolinate + Acetyl-CoA + H2O <=> N-Acetyl-L-2-amino-6-oxopimelate + CoA (R04364, EC 2.3.1.89). Catalysed by tetrahydrodipicolinate N-acetyltransferase: dapH (BAM5036_1333).
6. N-Acetyl-L-2-amino-6-oxopimelate <=> N6-Acetyl-LL-2,6-diaminoheptanedioate. N6-Acetyl-LL-2,6-diaminoheptanedioate + 2-Oxoglutarate <=> N-Acetyl-L-2-amino-6-oxopimelate + L-Glutamate (R04467, EC 2.6.1.-). Catalysed by aminotransferase: dapX (BAM5036_1315).
7. N6-Acetyl-LL-2,6-diaminoheptanedioate <=> LL-2,6-Diaminoheptanedioate. N6-Acetyl-LL-2,6-diaminoheptanedioate + H2O <=> Acetate + LL-2,6-Diaminoheptanedioate (R02733, EC 3.5.1.47). Catalysed by N-acetyldiaminopimelate deacetylase: dapL (BAM5036_1334).
8. LL-2,6-Diaminoheptanedioate <=> meso-2,6-Diaminoheptanedioate (R02735, EC 5.1.1.7). Catalysed by diaminopimelate epimerase: dapF (BAM5036_2843).
9. meso-2,6-Diaminoheptanedioate <=> L-Lysine. meso-2,6-Diaminoheptanedioate <=> L-Lysine + CO2 (R00451, EC 4.1.1.20). Catalysed by diaminopimelate decarboxylase: lysA (BAM5036_2074).

Methionine biosynthesis, aspartate => homoserine => methionine (module M00017, complete in this genome)
1. L-Aspartate <=> 4-Phospho-L-aspartate. Reaction R00480 (yclM, dapG, lysC), as in step 1 of module M00525.
2. 4-Phospho-L-aspartate <=> L-Aspartate 4-semialdehyde. Reaction R02291 (asd), as in step 2 of module M00525.
3. L-Aspartate 4-semialdehyde <=> L-Homoserine. L-Homoserine + NAD+ <=> L-Aspartate 4-semialdehyde + NADH + H+ (R01773, EC 1.1.1.3). Catalysed by homoserine dehydrogenase: hom (BAM5036_2852). Alternatively: L-Homoserine + NADP+ <=> L-Aspartate 4-semialdehyde + NADPH + H+ (R01775, EC 1.1.1.3). Catalysed by homoserine dehydrogenase: hom.
4. L-Homoserine <=> O-Succinyl-L-homoserine. Succinyl-CoA + L-Homoserine <=> CoA + O-Succinyl-L-homoserine (R01777, EC 2.3.1.46). Catalysed by homoserine O-succinyltransferase/O-acetyltransferase: metA (BAM5036_1933).
5. O-Succinyl-L-homoserine <=> L-Cystathionine. O-Succinyl-L-homoserine + L-Cysteine <=> L-Cystathionine + Succinate (R03260, EC 2.5.1.48). Catalysed by cystathionine gamma-synthase: metI (BAM5036_1093).
6. From the product of step 3: L-Homoserine <=> O-Phospho-L-homoserine. ATP + L-Homoserine <=> ADP + O-Phospho-L-homoserine (R01771, EC 2.7.1.39). Catalysed by homoserine kinase: thrB (BAM5036_2850).
7. O-Phospho-L-homoserine <=> L-Cystathionine. Reaction R13363. No gene is listed for this step.
8. L-Cystathionine <=> L-Homocysteine. L-Cystathionine + H2O <=> L-Homocysteine + Ammonia + Pyruvate (R01286, EC 4.4.1.13). Catalysed by cysteine-S-conjugate beta-lyase: metC (BAM5036_1094); cysteine-S-conjugate beta-lyase: patB (BAM5036_2767).
9. L-Homocysteine <=> L-Methionine. 5-Methyltetrahydrofolate + L-Homocysteine <=> Tetrahydrofolate + L-Methionine (R00946, EC 2.1.1.13). Catalysed by methionine synthase / methylenetetrahydrofolate reductase (NADH): yitJ (BAM5036_1002). Alternatively: 5-Methyltetrahydropteroyltri-L-glutamate + L-Homocysteine <=> Tetrahydropteroyltri-L-glutamate + L-Methionine (R04405, EC 2.1.1.14). Catalysed by 5-methyltetrahydropteroyltriglutamate--homocysteine methyltransferase: metE (BAM5036_1239).

Riboflavin biosynthesis, plants and bacteria, GTP => riboflavin/FMN/FAD (module M00125, complete in this genome)
1. GTP <=> 2,5-Diamino-6-(5-phospho-D-ribosylamino)pyrimidin-4(3H)-one. GTP + 4 H2O <=> Formate + 2,5-Diamino-6-(5-phospho-D-ribosylamino)pyrimidin-4(3H)-one + 2 Orthophosphate (R00425, EC 3.5.4.25). Catalysed by 3,4-dihydroxy 2-butanone 4-phosphate synthase / GTP cyclohydrolase II: ribAB (BAM5036_2066).
2. 2,5-Diamino-6-(5-phospho-D-ribosylamino)pyrimidin-4(3H)-one <=> 5-Amino-6-(5'-phosphoribosylamino)uracil. 2,5-Diamino-6-(5-phospho-D-ribosylamino)pyrimidin-4(3H)-one + H2O <=> 5-Amino-6-(5'-phosphoribosylamino)uracil + Ammonia (R03459, EC 3.5.4.26). Catalysed by diaminohydroxyphosphoribosylaminopyrimidine deaminase / 5-amino-6-(5-phosphoribosylamino)uracil reductase: ribD (BAM5036_2068).
3. 5-Amino-6-(5'-phosphoribosylamino)uracil <=> 5-Amino-6-(5'-phospho-D-ribitylamino)uracil. 5-Amino-6-(5'-phospho-D-ribitylamino)uracil + NADP+ <=> 5-Amino-6-(5'-phosphoribosylamino)uracil + NADPH + H+ (R03458, EC 1.1.1.193). Catalysed by diaminohydroxyphosphoribosylaminopyrimidine deaminase / 5-amino-6-(5-phosphoribosylamino)uracil reductase: ribD.
4. 5-Amino-6-(5'-phospho-D-ribitylamino)uracil <=> 5-Amino-6-(1-D-ribitylamino)uracil. 5-Amino-6-(5'-phospho-D-ribitylamino)uracil + H2O <=> 5-Amino-6-(1-D-ribitylamino)uracil + Orthophosphate (R07280, EC 3.1.3.104). Catalysed by 5-amino-6-(5-phospho-D-ribitylamino)uracil phosphatase: ycsE (BAM5036_0387), yitU (BAM5036_1013), ywtE (BAM5036_3222).
5. New starting compound: D-Ribulose 5-phosphate <=> L-3,4-Dihydroxybutan-2-one 4-phosphate. D-Ribulose 5-phosphate <=> L-3,4-Dihydroxybutan-2-one 4-phosphate + Formate (R07281, EC 4.1.99.12). Catalysed by 3,4-dihydroxy 2-butanone 4-phosphate synthase / GTP cyclohydrolase II: ribAB.
6. 5-Amino-6-(1-D-ribitylamino)uracil + L-3,4-Dihydroxybutan-2-one 4-phosphate <=> 6,7-Dimethyl-8-(D-ribityl)lumazine. 5-Amino-6-(1-D-ribitylamino)uracil + L-3,4-Dihydroxybutan-2-one 4-phosphate <=> 6,7-Dimethyl-8-(D-ribityl)lumazine + 2 H2O + Orthophosphate (R04457, EC 2.5.1.78). Catalysed by 6,7-dimethyl-8-ribityllumazine synthase: ribH (BAM5036_2065).
7. 6,7-Dimethyl-8-(D-ribityl)lumazine <=> Riboflavin. 2 6,7-Dimethyl-8-(D-ribityl)lumazine <=> Riboflavin + 5-Amino-6-(1-D-ribitylamino)uracil (R00066, EC 2.5.1.9). Catalysed by riboflavin synthase: ribE (BAM5036_2067).
8. Riboflavin <=> FMN. ATP + Riboflavin <=> ADP + FMN (R00549, EC 2.7.1.26). Catalysed by riboflavin kinase / FMN adenylyltransferase: ribC (BAM5036_1588).
9. FMN <=> FAD. ATP + FMN <=> Diphosphate + FAD (R00161, EC 2.7.7.2). Catalysed by riboflavin kinase / FMN adenylyltransferase: ribC.

Gluconeogenesis, oxaloacetate => fructose-6P (module M00003, complete in this genome)
1. Oxaloacetate <=> Phosphoenolpyruvate. ATP + Oxaloacetate <=> ADP + Phosphoenolpyruvate + CO2 (R00341, EC 4.1.1.49). Catalysed by phosphoenolpyruvate carboxykinase (ATP): pckA (BAM5036_2692).
2. Phosphoenolpyruvate <=> 2-Phospho-D-glycerate. Reaction R00658 (eno), as in step 9 of module M00001.
3. 2-Phospho-D-glycerate <=> 3-Phospho-D-glycerate. Reaction R01518 (pgm), as in step 8 of module M00001.
4. 3-Phospho-D-glycerate <=> 3-Phospho-D-glyceroyl phosphate. Reaction R01512 (pgk), as in step 7 of module M00001.
5. 3-Phospho-D-glyceroyl phosphate <=> D-Glyceraldehyde 3-phosphate. Reaction R01061 (gapA, gapB), as in step 6 of module M00001. Alternatively: Reaction R01063 (gapB), as in step 6 of module M00001.
6. D-Glyceraldehyde 3-phosphate <=> Glycerone phosphate. Reaction R01015 (tpiA), as in step 5 of module M00001.
7. Glycerone phosphate + D-Glyceraldehyde 3-phosphate <=> D-Fructose 1,6-bisphosphate. Reaction R01068 (fbaA), as in step 4 of module M00001.
8. D-Fructose 1,6-bisphosphate <=> D-Fructose 6-phosphate. D-Fructose 1,6-bisphosphate + H2O <=> D-Fructose 6-phosphate + Orthophosphate (R00762, EC 3.1.3.11). Catalysed by fructose-1,6-bisphosphatase II: ywjI (BAM5036_3355); fructose-1,6-bisphosphatase III: fbp (BAM5036_3620).

Menaquinone biosynthesis, chorismate (+ polyprenyl-PP) => menaquinol (module M00116, complete in this genome)
1. Chorismate <=> Isochorismate (R01717, EC 5.4.4.2). Catalysed by isochorismate synthase: dhbC (BAM5036_2820); menaquinone-specific isochorismate synthase: menF (BAM5036_2715).
2. Isochorismate <=> 2-Succinyl-5-enolpyruvyl-6-hydroxy-3-cyclohexene-1-carboxylate. Isochorismate + 2-Oxoglutarate <=> 2-Succinyl-5-enolpyruvyl-6-hydroxy-3-cyclohexene-1-carboxylate + CO2 (R08165, EC 2.2.1.9). Catalysed by 2-succinyl-5-enolpyruvyl-6-hydroxy-3-cyclohexene-1-carboxylate synthase: menD (BAM5036_2714).
3. 2-Succinyl-5-enolpyruvyl-6-hydroxy-3-cyclohexene-1-carboxylate <=> (1R,6R)-6-Hydroxy-2-succinylcyclohexa-2,4-diene-1-carboxylate. 2-Succinyl-5-enolpyruvyl-6-hydroxy-3-cyclohexene-1-carboxylate <=> (1R,6R)-6-Hydroxy-2-succinylcyclohexa-2,4-diene-1-carboxylate + Pyruvate (R08166, EC 4.2.99.20). Catalysed by 2-succinyl-6-hydroxy-2,4-cyclohexadiene-1-carboxylate synthase: menH (BAM5036_2713).
4. (1R,6R)-6-Hydroxy-2-succinylcyclohexa-2,4-diene-1-carboxylate <=> 2-Succinylbenzoate. 2-Succinylbenzoate + H2O <=> (1R,6R)-6-Hydroxy-2-succinylcyclohexa-2,4-diene-1-carboxylate (R04031, EC 4.2.1.113). Catalysed by o-succinylbenzoate synthase: menC (BAM5036_2710).
5. 2-Succinylbenzoate <=> 2-Succinylbenzoyl-CoA. ATP + 2-Succinylbenzoate + CoA <=> AMP + Diphosphate + 2-Succinylbenzoyl-CoA (R04030, EC 6.2.1.26). Catalysed by o-succinylbenzoate---CoA ligase: menE (BAM5036_2711).
6. 2-Succinylbenzoyl-CoA <=> 1,4-Dihydroxy-2-naphthoyl-CoA. 2-Succinylbenzoyl-CoA <=> 1,4-Dihydroxy-2-naphthoyl-CoA + H2O (R07263, EC 4.1.3.36). Catalysed by naphthoate synthase: menB (BAM5036_2712).
7. 1,4-Dihydroxy-2-naphthoyl-CoA <=> 1,4-Dihydroxy-2-naphthoate. 1,4-Dihydroxy-2-naphthoyl-CoA + H2O <=> 1,4-Dihydroxy-2-naphthoate + CoA (R07262, EC 3.1.2.28). Catalysed by 1,4-dihydroxy-2-naphthoyl-CoA hydrolase: yuxO (BAM5036_2790).
8. 1,4-Dihydroxy-2-naphthoate + all-trans-Polyprenyl diphosphate <=> Demethylmenaquinol. all-trans-Polyprenyl diphosphate + 1,4-Dihydroxy-2-naphthoate <=> Demethylmenaquinol + Diphosphate + CO2 (R10757, EC 2.5.1.74). Catalysed by 1,4-dihydroxy-2-naphthoate polyprenyltransferase: menA (BAM5036_3490).
9. Demethylmenaquinol <=> Menaquinol. Demethylmenaquinol + S-Adenosyl-L-methionine <=> Menaquinol + S-Adenosyl-L-homocysteine (R09736, EC 2.1.1.163). Catalysed by demethylmenaquinone methyltransferase / 2-methoxy-6-polyprenyl-1,4-benzoquinol methylase: menH (BAM5036_2018).

C5 isoprenoid biosynthesis, non-mevalonate pathway (module M00096, complete in this genome)
1. D-Glyceraldehyde 3-phosphate + Pyruvate <=> 1-Deoxy-D-xylulose 5-phosphate. Pyruvate + D-Glyceraldehyde 3-phosphate <=> 1-Deoxy-D-xylulose 5-phosphate + CO2 (R05636, EC 2.2.1.7). Catalysed by 1-deoxy-D-xylulose-5-phosphate synthase: dxs (BAM5036_2182).
2. 1-Deoxy-D-xylulose 5-phosphate <=> 2-C-Methyl-D-erythritol 4-phosphate. 2-C-Methyl-D-erythritol 4-phosphate + NADP+ <=> 1-Deoxy-D-xylulose 5-phosphate + NADPH + H+ (R05688, EC 1.1.1.267). Catalysed by 1-deoxy-D-xylulose-5-phosphate reductoisomerase: dxr (BAM5036_1576).
3. 2-C-Methyl-D-erythritol 4-phosphate <=> 4-(Cytidine 5'-diphospho)-2-C-methyl-D-erythritol. 2-C-Methyl-D-erythritol 4-phosphate + CTP <=> 4-(Cytidine 5'-diphospho)-2-C-methyl-D-erythritol + Diphosphate (R05633, EC 2.7.7.60). Catalysed by 2-C-methyl-D-erythritol 4-phosphate cytidylyltransferase: ispD (BAM5036_0094).
4. 4-(Cytidine 5'-diphospho)-2-C-methyl-D-erythritol <=> 2-Phospho-4-(cytidine 5'-diphospho)-2-C-methyl-D-erythritol. 4-(Cytidine 5'-diphospho)-2-C-methyl-D-erythritol + ATP <=> 2-Phospho-4-(cytidine 5'-diphospho)-2-C-methyl-D-erythritol + ADP (R05634, EC 2.7.1.148). Catalysed by 4-diphosphocytidyl-2-C-methyl-D-erythritol kinase: ispE (BAM5036_0049).
5. 2-Phospho-4-(cytidine 5'-diphospho)-2-C-methyl-D-erythritol <=> 2-C-Methyl-D-erythritol 2,4-cyclodiphosphate. 2-Phospho-4-(cytidine 5'-diphospho)-2-C-methyl-D-erythritol <=> 2-C-Methyl-D-erythritol 2,4-cyclodiphosphate + CMP (R05637, EC 4.6.1.12). Catalysed by 2-C-methyl-D-erythritol 2,4-cyclodiphosphate synthase: ispF (BAM5036_0095).
6. 2-C-Methyl-D-erythritol 2,4-cyclodiphosphate <=> 1-Hydroxy-2-methyl-2-butenyl 4-diphosphate. 2-C-Methyl-D-erythritol 2,4-cyclodiphosphate + 2 Reduced ferredoxin <=> 1-Hydroxy-2-methyl-2-butenyl 4-diphosphate + H2O + 2 Oxidized ferredoxin (R08689, EC 1.17.7.1). Catalysed by (E)-4-hydroxy-3-methylbut-2-enyl-diphosphate synthase: ispG (BAM5036_2257). Alternatively: 1-Hydroxy-2-methyl-2-butenyl 4-diphosphate + H2O + Oxidized flavodoxin <=> 2-C-Methyl-D-erythritol 2,4-cyclodiphosphate + Reduced flavodoxin (R10859, EC 1.17.7.3). Catalysed by (E)-4-hydroxy-3-methylbut-2-enyl-diphosphate synthase: ispG.
7. 1-Hydroxy-2-methyl-2-butenyl 4-diphosphate <=> Isopentenyl diphosphate. 1-Hydroxy-2-methyl-2-butenyl 4-diphosphate + 2 Reduced ferredoxin + 2 H+ <=> Isopentenyl diphosphate + 2 Oxidized ferredoxin + H2O (R05884, EC 1.17.7.4). Catalysed by 4-hydroxy-3-methylbut-2-en-1-yl diphosphate reductase: ispH (BAM5036_2266).
8. Isopentenyl diphosphate <=> Dimethylallyl diphosphate (R01123, EC 5.3.3.2). Catalysed by isopentenyl-diphosphate Delta-isomerase: fni (BAM5036_2029).

Heme biosynthesis, bacteria, glutamyl-tRNA => coproporphyrin III => heme (module M00926, complete in this genome)
1. L-Glutamyl-tRNA(Glu) <=> (S)-4-Amino-5-oxopentanoate. L-Glutamyl-tRNA(Glu) + NADPH + H+ <=> (S)-4-Amino-5-oxopentanoate + tRNA(Glu) + NADP+ (R04109, EC 1.2.1.70). Catalysed by glutamyl-tRNA reductase: hemA (BAM5036_2464).
2. (S)-4-Amino-5-oxopentanoate <=> 5-Aminolevulinate. 5-Aminolevulinate <=> (S)-4-Amino-5-oxopentanoate (R02272, EC 5.4.3.8). Catalysed by glutamate-1-semialdehyde 2,1-aminomutase: gsaB (BAM5036_0789), hemL (BAM5036_2459).
3. 5-Aminolevulinate <=> Porphobilinogen. 2 5-Aminolevulinate <=> Porphobilinogen + 2 H2O (R00036, EC 4.2.1.24). Catalysed by porphobilinogen synthase: hemB (BAM5036_2460).
4. Porphobilinogen <=> Hydroxymethylbilane. 4 Porphobilinogen + H2O <=> Hydroxymethylbilane + 4 Ammonia (R00084, EC 2.5.1.61). Catalysed by hydroxymethylbilane synthase: hemC (BAM5036_2462).
5. Hydroxymethylbilane <=> Uroporphyrinogen III. Hydroxymethylbilane <=> Uroporphyrinogen III + H2O (R03165, EC 4.2.1.75). Catalysed by uroporphyrinogen-III synthase: yjjA (BAM5036_1138), hemD (BAM5036_2461); uroporphyrinogen III methyltransferase / synthase: nasF (BAM5036_0308).
6. Uroporphyrinogen III <=> Coproporphyrinogen III. Uroporphyrinogen III <=> Coproporphyrinogen III + 4 CO2 (R03197, EC 4.1.1.37). Catalysed by uroporphyrinogen decarboxylase: hemE (BAM5036_0938).
7. Coproporphyrinogen III <=> Coproporphyrin III. Coproporphyrinogen III + 3 Oxygen <=> Coproporphyrin III + 3 Hydrogen peroxide (R04178, EC 1.3.3.15). Catalysed by protoporphyrinogen/coproporphyrinogen III oxidase: hemY (BAM5036_0940).
8. Coproporphyrin III <=> Fe-coproporphyrin III. Fe-coproporphyrin III + 2 H+ <=> Coproporphyrin III + Fe2+ (R11329, EC 4.99.1.9). Catalysed by protoporphyrin/coproporphyrin ferrochelatase: hemH (BAM5036_0939).
9. Fe-coproporphyrin III <=> Heme. Fe-coproporphyrin III + 2 Hydrogen peroxide <=> Heme + 2 CO2 + 4 H2O (R11522, EC 1.3.98.5). Catalysed by hydrogen peroxide-dependent heme synthase: hemQ (BAM5036_3416).

Thiamine biosynthesis, prokaryotes, AIR (+ DXP/glycine) => TMP/TPP (module M00895, complete in this genome)
1. Sulfur-carrier protein <=> Adenylyl-[sulfur-carrier protein]. Sulfur-carrier protein + ATP <=> Adenylyl-[sulfur-carrier protein] + Diphosphate (R07459, EC 2.7.7.73). Catalysed by sulfur carrier protein ThiS adenylyltransferase: thiF (BAM5036_1071).
2. Adenylyl-[sulfur-carrier protein] <=> Thiocarboxy-[sulfur-carrier protein]. [Enzyme]-S-sulfanylcysteine + Adenylyl-[sulfur-carrier protein] + Reduced acceptor <=> AMP + Thiocarboxy-[sulfur-carrier protein] + [Enzyme]-cysteine + Acceptor (R07461, EC 2.8.1.4). Catalysed by tRNA uracil 4-sulfurtransferase: thiI (BAM5036_2593).
3. New starting compound: Glycine <=> Iminoglycine. Glycine + Oxygen <=> Iminoglycine + Hydrogen peroxide (R07463, EC 1.4.3.19). Catalysed by glycine oxidase: thiO (BAM5036_1068).
4. 1-Deoxy-D-xylulose 5-phosphate + Iminoglycine + Thiocarboxy-[sulfur-carrier protein] <=> 2-[(2R,5Z)-2-Carboxy-4-methylthiazol-5(2H)-ylidene]ethyl phosphate. 1-Deoxy-D-xylulose 5-phosphate + Iminoglycine + Thiocarboxy-[sulfur-carrier protein] <=> 2-[(2R,5Z)-2-Carboxy-4-methylthiazol-5(2H)-ylidene]ethyl phosphate + Sulfur-carrier protein + 2 H2O (R10247, EC 2.8.1.10). Catalysed by thiazole synthase: thiG (BAM5036_1070).
5. 2-[(2R,5Z)-2-Carboxy-4-methylthiazol-5(2H)-ylidene]ethyl phosphate <=> 2-(2-Carboxy-4-methylthiazol-5-yl)ethyl phosphate (R09977, EC 5.3.99.10). Catalysed by thiazole tautomerase (transcriptional regulator TenI): tenI (BAM5036_1067).
6. New starting compound: Aminoimidazole ribotide <=> 4-Amino-2-methyl-5-(phosphooxymethyl)pyrimidine. Aminoimidazole ribotide + S-Adenosyl-L-methionine <=> 4-Amino-2-methyl-5-(phosphooxymethyl)pyrimidine + 5'-Deoxyadenosine + L-Methionine + Formate + CO (R03472, EC 4.1.99.17). Catalysed by phosphomethylpyrimidine synthase: thiC (BAM5036_0802).
7. 4-Amino-2-methyl-5-(phosphooxymethyl)pyrimidine <=> 4-Amino-5-hydroxymethyl-2-methylpyrimidine diphosphate. ATP + 4-Amino-2-methyl-5-(phosphooxymethyl)pyrimidine <=> ADP + 4-Amino-5-hydroxymethyl-2-methylpyrimidine diphosphate (R04509, EC 2.7.4.7). Catalysed by hydroxymethylpyrimidine/phosphomethylpyrimidine kinase: thiD (BAM5036_0501), thiD (BAM5036_1072).
8. 4-Amino-5-hydroxymethyl-2-methylpyrimidine diphosphate + 2-(2-Carboxy-4-methylthiazol-5-yl)ethyl phosphate <=> Thiamin monophosphate. 4-Amino-5-hydroxymethyl-2-methylpyrimidine diphosphate + 2-(2-Carboxy-4-methylthiazol-5-yl)ethyl phosphate <=> Thiamin monophosphate + Diphosphate + CO2 (R10712, EC 2.5.1.3). Catalysed by thiamine-phosphate pyrophosphorylase: thiE (BAM5036_3475).
9. Thiamin monophosphate <=> Thiamin diphosphate. ATP + Thiamin monophosphate <=> ADP + Thiamin diphosphate (R00617, EC 2.7.4.16). Catalysed by thiamine-monophosphate kinase: thiL (BAM5036_0557).

Deoxyribonucleotide biosynthesis, ADP/GDP/CDP/UDP => dATP/dGTP/dCTP/dUTP (module M00053, complete in this genome)
1. ADP <=> dADP. dADP + Thioredoxin disulfide + H2O <=> Thioredoxin + ADP (R02017, EC 1.17.4.1). Catalysed by ribonucleoside-diphosphate reductase alpha chain: nrdE (BAM5036_1662); ribonucleoside-diphosphate reductase beta chain: nrdF (BAM5036_1663).
2. dADP <=> dATP. ATP + dADP <=> ADP + dATP (R01137, EC 2.7.4.6). Catalysed by nucleoside-diphosphate kinase: ndk (BAM5036_2016).
3. New starting compound: GDP <=> dGDP. dGDP + Thioredoxin disulfide + H2O <=> GDP + Thioredoxin (R02019, EC 1.17.4.1). Catalysed by ribonucleoside-diphosphate reductase alpha chain: nrdE; ribonucleoside-diphosphate reductase beta chain: nrdF.
4. dGDP <=> dGTP. ATP + dGDP <=> ADP + dGTP (R01857, EC 2.7.4.6). Catalysed by nucleoside-diphosphate kinase: ndk.
5. New starting compound: CDP <=> dCDP. dCDP + Thioredoxin disulfide + H2O <=> Thioredoxin + CDP (R02024, EC 1.17.4.1). Catalysed by ribonucleoside-diphosphate reductase alpha chain: nrdE; ribonucleoside-diphosphate reductase beta chain: nrdF.
6. dCDP <=> dCTP. ATP + dCDP <=> ADP + dCTP (R02326, EC 2.7.4.6). Catalysed by nucleoside-diphosphate kinase: ndk.
7. New starting compound: UDP <=> dUDP. dUDP + Thioredoxin disulfide + H2O <=> Thioredoxin + UDP (R02018, EC 1.17.4.1). Catalysed by ribonucleoside-diphosphate reductase alpha chain: nrdE; ribonucleoside-diphosphate reductase beta chain: nrdF.
8. dUDP <=> dUTP. ATP + dUDP <=> ADP + dUTP (R02331, EC 2.7.4.6). Catalysed by nucleoside-diphosphate kinase: ndk.

Siroheme biosynthesis, glutamyl-tRNA => siroheme (module M00846, complete in this genome)
1. L-Glutamyl-tRNA(Glu) <=> (S)-4-Amino-5-oxopentanoate. Reaction R04109 (hemA), as in step 1 of module M00926.
2. (S)-4-Amino-5-oxopentanoate <=> 5-Aminolevulinate. Reaction R02272 (gsaB, hemL), as in step 2 of module M00926.
3. 5-Aminolevulinate <=> Porphobilinogen. Reaction R00036 (hemB), as in step 3 of module M00926.
4. Porphobilinogen <=> Hydroxymethylbilane. Reaction R00084 (hemC), as in step 4 of module M00926.
5. Hydroxymethylbilane <=> Uroporphyrinogen III. Reaction R03165 (yjjA, hemD, nasF), as in step 5 of module M00926.
6. Uroporphyrinogen III <=> Precorrin 2. 2 S-Adenosyl-L-methionine + Uroporphyrinogen III <=> 2 S-Adenosyl-L-homocysteine + Precorrin 2 (R03194, EC 2.1.1.107). Catalysed by uroporphyrin-III C-methyltransferase: sumT (BAM5036_1480); uroporphyrinogen III methyltransferase / synthase: nasF.
7. Precorrin 2 <=> Sirohydrochlorin. Precorrin 2 + NAD+ <=> Sirohydrochlorin + NADH + H+ (R03947, EC 1.3.1.76). Catalysed by precorrin-2 dehydrogenase: sirC (BAM5036_1482).
8. Sirohydrochlorin <=> Siroheme. Siroheme + 2 H+ <=> Fe2+ + Sirohydrochlorin (R02864, EC 4.99.1.4). Catalysed by sirohydrochlorin ferrochelatase: sirB (BAM5036_1481).

PreQ1 biosynthesis, GTP => 7-Aminomethyl-7-deazaguanine (module M00988, complete in this genome)
1. GTP <=> Formamidopyrimidine nucleoside triphosphate. Reaction R00428 (folEA), as in step 1 of module M00126.
2. Formamidopyrimidine nucleoside triphosphate <=> 2,5-Diaminopyrimidine nucleoside triphosphate. Reaction R05046 (folEA), as in step 2 of module M00126.
3. 2,5-Diaminopyrimidine nucleoside triphosphate <=> 2,5-Diamino-6-(5'-triphosphoryl-3',4'-trihydroxy-2'-oxopentyl)-amino-4-oxopyrimidine. Reaction R05048 (folEA), as in step 3 of module M00126.
4. 2,5-Diamino-6-(5'-triphosphoryl-3',4'-trihydroxy-2'-oxopentyl)-amino-4-oxopyrimidine <=> 7,8-Dihydroneopterin 3'-triphosphate. Reaction R04639 (folEA), as in step 4 of module M00126.
5. 7,8-Dihydroneopterin 3'-triphosphate <=> 6-Carboxy-5,6,7,8-tetrahydropterin. 7,8-Dihydroneopterin 3'-triphosphate + H2O <=> 6-Carboxy-5,6,7,8-tetrahydropterin + Acetaldehyde + Triphosphate (R09959, EC 4.1.2.50). Catalysed by 6-pyruvoyltetrahydropterin/6-carboxytetrahydropterin synthase: queD (BAM5036_1286).
6. 6-Carboxy-5,6,7,8-tetrahydropterin <=> 7-Carboxy-7-carbaguanine. 6-Carboxy-5,6,7,8-tetrahydropterin <=> 7-Carboxy-7-carbaguanine + Ammonia (R10002, EC 4.3.99.3). Catalysed by 7-carboxy-7-deazaguanine synthase: queE (BAM5036_1287).
7. 7-Carboxy-7-carbaguanine <=> 7-Cyano-7-carbaguanine. 2 ATP + Ammonia + 7-Carboxy-7-carbaguanine <=> 2 AMP + 2 Diphosphate + 7-Cyano-7-carbaguanine (R09978, EC 6.3.4.20). Catalysed by 7-cyano-7-deazaguanine synthase: queC (BAM5036_1285).
8. 7-Cyano-7-carbaguanine <=> 7-Aminomethyl-7-carbaguanine. 7-Aminomethyl-7-carbaguanine + 2 NADP+ <=> 7-Cyano-7-carbaguanine + 2 NADPH + 2 H+ (R07605, EC 1.7.1.13). Catalysed by 7-cyano-7-deazaguanine reductase: queF (BAM5036_1288).

Shikimate pathway, phosphoenolpyruvate + erythrose-4P => chorismate (module M00022, complete in this genome)
1. Phosphoenolpyruvate + D-Erythrose 4-phosphate <=> 2-Dehydro-3-deoxy-D-arabino-heptonate 7-phosphate. Phosphoenolpyruvate + D-Erythrose 4-phosphate + H2O <=> 2-Dehydro-3-deoxy-D-arabino-heptonate 7-phosphate + Orthophosphate (R01826, EC 2.5.1.54). Catalysed by 3-deoxy-7-phosphoheptulonate synthase / chorismate mutase: aroX (BAM5036_2625).
2. 2-Dehydro-3-deoxy-D-arabino-heptonate 7-phosphate <=> 3-Dehydroquinate. 2-Dehydro-3-deoxy-D-arabino-heptonate 7-phosphate <=> 3-Dehydroquinate + Orthophosphate (R03083, EC 4.2.3.4). Catalysed by 3-dehydroquinate synthase: aroB (BAM5036_2013).
3. 3-Dehydroquinate <=> 3-Dehydroshikimate. 3-Dehydroquinate <=> 3-Dehydroshikimate + H2O (R03084, EC 4.2.1.10). Catalysed by 3-dehydroquinate dehydratase I: aroC (BAM5036_0719).
4. 3-Dehydroshikimate <=> Shikimate. Shikimate + NADP+ <=> 3-Dehydroshikimate + NADPH + H+ (R02413, EC 1.1.1.25). Catalysed by shikimate dehydrogenase: aroD (BAM5036_2316).
